# Metabolic pathways - Cronobacter sakazakii ATCC 29544 (part 3 of 9)
KEGG pathway csj01100
Organism: Cronobacter sakazakii ATCC 29544 (Prokaryotes > Bacteria > Enterobacteria > Cronobacter)
Derived from the reference map by orthology, which does not show that the pathway is active here.

Menaquinone biosynthesis, chorismate (+ polyprenyl-PP) => menaquinol (module M00116, complete in this genome):
3) 2-Succinyl-5-enolpyruvyl-6-hydroxy-3-cyclohexene-1-carboxylate <=> (1R,6R)-6-Hydroxy-2-succinylcyclohexa-2,4-diene-1-carboxylate. 2-Succinyl-5-enolpyruvyl-6-hydroxy-3-cyclohexene-1-carboxylate <=> (1R,6R)-6-Hydroxy-2-succinylcyclohexa-2,4-diene-1-carboxylate + Pyruvate (R08166, EC 4.2.99.20). Catalysed by 2-succinyl-6-hydroxy-2,4-cyclohexadiene-1-carboxylate synthase: CSK29544_02257.
4) (1R,6R)-6-Hydroxy-2-succinylcyclohexa-2,4-diene-1-carboxylate <=> 2-Succinylbenzoate. 2-Succinylbenzoate + H2O <=> (1R,6R)-6-Hydroxy-2-succinylcyclohexa-2,4-diene-1-carboxylate (R04031, EC 4.2.1.113). Catalysed by o-succinylbenzoate synthase: CSK29544_02259.
5) 2-Succinylbenzoate <=> 2-Succinylbenzoyl-CoA. ATP + 2-Succinylbenzoate + CoA <=> AMP + Diphosphate + 2-Succinylbenzoyl-CoA (R04030, EC 6.2.1.26). Catalysed by o-succinylbenzoate---CoA ligase: CSK29544_02260.
6) 2-Succinylbenzoyl-CoA <=> 1,4-Dihydroxy-2-naphthoyl-CoA. 2-Succinylbenzoyl-CoA <=> 1,4-Dihydroxy-2-naphthoyl-CoA + H2O (R07263, EC 4.1.3.36). Catalysed by naphthoate synthase: CSK29544_02258.
7) 1,4-Dihydroxy-2-naphthoyl-CoA <=> 1,4-Dihydroxy-2-naphthoate. 1,4-Dihydroxy-2-naphthoyl-CoA + H2O <=> 1,4-Dihydroxy-2-naphthoate + CoA (R07262, EC 3.1.2.28). Catalysed by 1,4-dihydroxy-2-naphthoyl-CoA hydrolase: CSK29544_03388.
8) 1,4-Dihydroxy-2-naphthoate + all-trans-Polyprenyl diphosphate <=> Demethylmenaquinol. all-trans-Polyprenyl diphosphate + 1,4-Dihydroxy-2-naphthoate <=> Demethylmenaquinol + Diphosphate + CO2 (R10757, EC 2.5.1.74). Catalysed by 1,4-dihydroxy-2-naphthoate polyprenyltransferase: CSK29544_00832.
9) Demethylmenaquinol <=> Menaquinol. Demethylmenaquinol + S-Adenosyl-L-methionine <=> Menaquinol + S-Adenosyl-L-homocysteine (R09736, EC 2.1.1.163). Catalysed by demethylmenaquinone methyltransferase / 2-methoxy-6-polyprenyl-1,4-benzoquinol methylase: CSK29544_00688.

Ubiquinone biosynthesis, prokaryotes, chorismate (+ polyprenyl-PP) => ubiquinol (module M00117, complete in this genome):
1) Chorismate <=> 4-Hydroxybenzoate. 4-Hydroxybenzoate + Pyruvate <=> Chorismate (R01302, EC 4.1.3.40). Catalysed by chorismate lyase: CSK29544_01366.
2) 4-Hydroxybenzoate + all-trans-Polyprenyl diphosphate <=> 4-Hydroxy-3-polyprenylbenzoate. all-trans-Polyprenyl diphosphate + 4-Hydroxybenzoate <=> 4-Hydroxy-3-polyprenylbenzoate + Diphosphate (R05000, EC 2.5.1.39). Catalysed by 4-hydroxybenzoate polyprenyltransferase: CSK29544_01367.
3) 4-Hydroxy-3-polyprenylbenzoate <=> 2-Polyprenylphenol. 2-Polyprenylphenol + CO2 <=> 4-Hydroxy-3-polyprenylbenzoate (R04985, EC 4.1.1.98). Catalysed by 4-hydroxy-3-polyprenylbenzoate decarboxylase: CSK29544_00679; flavin prenyltransferase: CSK29544_01801, CSK29544_02214.
4) 2-Polyprenylphenol <=> 2-Polyprenyl-6-hydroxyphenol. 2-Polyprenylphenol + NADPH + H+ + Oxygen <=> 2-Polyprenyl-6-hydroxyphenol + NADP+ + H2O (R08768, EC 1.14.13.240). Catalysed by 2-polyprenylphenol 6-hydroxylase: CSK29544_01685.
5) 2-Polyprenyl-6-hydroxyphenol <=> 2-Polyprenyl-6-methoxyphenol. 2-Polyprenyl-6-hydroxyphenol + S-Adenosyl-L-methionine <=> 2-Polyprenyl-6-methoxyphenol + S-Adenosyl-L-homocysteine (R08769, EC 2.1.1.222). Catalysed by 2-polyprenyl-6-hydroxyphenyl methylase / 3-demethylubiquinone-9 3-methyltransferase: CSK29544_02350.
6) 2-Polyprenyl-6-methoxyphenol <=> 2-Methoxy-6-all-trans-polyprenyl-1,4-benzoquinol. 2-Polyprenyl-6-methoxyphenol + Oxygen <=> 2-Methoxy-6-all-trans-polyprenyl-1,4-benzoquinol + H2O (R12658, EC 1.14.13.-). Catalysed by 2-octaprenyl-6-methoxyphenol hydroxylase: CSK29544_01684.
7) 2-Methoxy-6-all-trans-polyprenyl-1,4-benzoquinol <=> 5-Methoxy-2-methyl-3-(all-trans-polyprenyl)benzene-1,4-diol. S-Adenosyl-L-methionine + 2-Methoxy-6-all-trans-polyprenyl-1,4-benzoquinol <=> S-Adenosyl-L-homocysteine + 5-Methoxy-2-methyl-3-(all-trans-polyprenyl)benzene-1,4-diol (R09737, EC 2.1.1.201). Catalysed by demethylmenaquinone methyltransferase / 2-methoxy-6-polyprenyl-1,4-benzoquinol methylase: CSK29544_00688.
8) 5-Methoxy-2-methyl-3-(all-trans-polyprenyl)benzene-1,4-diol <=> 3-Demethylubiquinol. 5-Methoxy-2-methyl-3-(all-trans-polyprenyl)benzene-1,4-diol + Reduced acceptor + Oxygen <=> 3-Demethylubiquinol + Acceptor + H2O (R12067, EC 1.14.99.60). Catalysed by 3-demethoxyubiquinol 3-hydroxylase: CSK29544_03962.
9) 3-Demethylubiquinol <=> Ubiquinol. S-Adenosyl-L-methionine + 3-Demethylubiquinol <=> S-Adenosyl-L-homocysteine + Ubiquinol (R12657, EC 2.1.1.64). Catalysed by 2-polyprenyl-6-hydroxyphenyl methylase / 3-demethylubiquinone-9 3-methyltransferase: CSK29544_02350.

C5 isoprenoid biosynthesis, non-mevalonate pathway (module M00096, complete in this genome):
1) D-Glyceraldehyde 3-phosphate + Pyruvate <=> 1-Deoxy-D-xylulose 5-phosphate. Pyruvate + D-Glyceraldehyde 3-phosphate <=> 1-Deoxy-D-xylulose 5-phosphate + CO2 (R05636, EC 2.2.1.7). Catalysed by 1-deoxy-D-xylulose-5-phosphate synthase: CSK29544_04158.
2) 1-Deoxy-D-xylulose 5-phosphate <=> 2-C-Methyl-D-erythritol 4-phosphate. 2-C-Methyl-D-erythritol 4-phosphate + NADP+ <=> 1-Deoxy-D-xylulose 5-phosphate + NADPH + H+ (R05688, EC 1.1.1.267). Catalysed by 1-deoxy-D-xylulose-5-phosphate reductoisomerase: CSK29544_00095.
3) 2-C-Methyl-D-erythritol 4-phosphate <=> 4-(Cytidine 5'-diphospho)-2-C-methyl-D-erythritol. 2-C-Methyl-D-erythritol 4-phosphate + CTP <=> 4-(Cytidine 5'-diphospho)-2-C-methyl-D-erythritol + Diphosphate (R05633, EC 2.7.7.60). Catalysed by 2-C-methyl-D-erythritol 4-phosphate cytidylyltransferase: CSK29544_01790.
4) 4-(Cytidine 5'-diphospho)-2-C-methyl-D-erythritol <=> 2-Phospho-4-(cytidine 5'-diphospho)-2-C-methyl-D-erythritol. 4-(Cytidine 5'-diphospho)-2-C-methyl-D-erythritol + ATP <=> 2-Phospho-4-(cytidine 5'-diphospho)-2-C-methyl-D-erythritol + ADP (R05634, EC 2.7.1.148). Catalysed by 4-diphosphocytidyl-2-C-methyl-D-erythritol kinase: CSK29544_02797.
5) 2-Phospho-4-(cytidine 5'-diphospho)-2-C-methyl-D-erythritol <=> 2-C-Methyl-D-erythritol 2,4-cyclodiphosphate. 2-Phospho-4-(cytidine 5'-diphospho)-2-C-methyl-D-erythritol <=> 2-C-Methyl-D-erythritol 2,4-cyclodiphosphate + CMP (R05637, EC 4.6.1.12). Catalysed by 2-C-methyl-D-erythritol 2,4-cyclodiphosphate synthase: CSK29544_01791.
6) 2-C-Methyl-D-erythritol 2,4-cyclodiphosphate <=> 1-Hydroxy-2-methyl-2-butenyl 4-diphosphate. 2-C-Methyl-D-erythritol 2,4-cyclodiphosphate + 2 Reduced ferredoxin <=> 1-Hydroxy-2-methyl-2-butenyl 4-diphosphate + H2O + 2 Oxidized ferredoxin (R08689, EC 1.17.7.1). Catalysed by (E)-4-hydroxy-3-methylbut-2-enyl-diphosphate synthase: CSK29544_01952. Alternatively: 1-Hydroxy-2-methyl-2-butenyl 4-diphosphate + H2O + Oxidized flavodoxin <=> 2-C-Methyl-D-erythritol 2,4-cyclodiphosphate + Reduced flavodoxin (R10859, EC 1.17.7.3). Catalysed by (E)-4-hydroxy-3-methylbut-2-enyl-diphosphate synthase: CSK29544_01952.
7) 1-Hydroxy-2-methyl-2-butenyl 4-diphosphate <=> Isopentenyl diphosphate. 1-Hydroxy-2-methyl-2-butenyl 4-diphosphate + 2 Reduced ferredoxin + 2 H+ <=> Isopentenyl diphosphate + 2 Oxidized ferredoxin + H2O (R05884, EC 1.17.7.4). Catalysed by 4-hydroxy-3-methylbut-2-en-1-yl diphosphate reductase: CSK29544_00242.
8) Isopentenyl diphosphate <=> Dimethylallyl diphosphate (R01123, EC 5.3.3.2). Catalysed by isopentenyl-diphosphate Delta-isomerase: CSK29544_01601.

Thiamine biosynthesis, prokaryotes, AIR (+ DXP/tyrosine) => TMP/TPP (module M00127, complete in this genome):
1) Sulfur-carrier protein <=> Adenylyl-[sulfur-carrier protein]. Sulfur-carrier protein + ATP <=> Adenylyl-[sulfur-carrier protein] + Diphosphate (R07459, EC 2.7.7.73). Catalysed by sulfur carrier protein ThiS adenylyltransferase: CSK29544_00651.
2) Adenylyl-[sulfur-carrier protein] <=> Thiocarboxy-[sulfur-carrier protein]. [Enzyme]-S-sulfanylcysteine + Adenylyl-[sulfur-carrier protein] + Reduced acceptor <=> AMP + Thiocarboxy-[sulfur-carrier protein] + [Enzyme]-cysteine + Acceptor (R07461, EC 2.8.1.4). Catalysed by tRNA uracil 4-sulfurtransferase: CSK29544_04155.
3) New starting compound: L-Tyrosine <=> Iminoglycine. L-Tyrosine + S-Adenosyl-L-methionine + Reduced acceptor <=> Iminoglycine + 4-Cresol + 5'-Deoxyadenosine + L-Methionine + Acceptor (R10246, EC 4.1.99.19). Catalysed by 2-iminoacetate synthase: CSK29544_00654.
4) 1-Deoxy-D-xylulose 5-phosphate + Iminoglycine + Thiocarboxy-[sulfur-carrier protein] <=> 2-[(2R,5Z)-2-Carboxy-4-methylthiazol-5(2H)-ylidene]ethyl phosphate. 1-Deoxy-D-xylulose 5-phosphate + Iminoglycine + Thiocarboxy-[sulfur-carrier protein] <=> 2-[(2R,5Z)-2-Carboxy-4-methylthiazol-5(2H)-ylidene]ethyl phosphate + Sulfur-carrier protein + 2 H2O (R10247, EC 2.8.1.10). Catalysed by thiazole synthase: CSK29544_00653.
5) 2-[(2R,5Z)-2-Carboxy-4-methylthiazol-5(2H)-ylidene]ethyl phosphate <=> 2-(2-Carboxy-4-methylthiazol-5-yl)ethyl phosphate. Reaction R09977. No gene is listed for this step.
6) New starting compound: Aminoimidazole ribotide <=> 4-Amino-2-methyl-5-(phosphooxymethyl)pyrimidine. Aminoimidazole ribotide + S-Adenosyl-L-methionine <=> 4-Amino-2-methyl-5-(phosphooxymethyl)pyrimidine + 5'-Deoxyadenosine + L-Methionine + Formate + CO (R03472, EC 4.1.99.17). Catalysed by phosphomethylpyrimidine synthase: CSK29544_00649.
7) 4-Amino-2-methyl-5-(phosphooxymethyl)pyrimidine <=> 4-Amino-5-hydroxymethyl-2-methylpyrimidine diphosphate. ATP + 4-Amino-2-methyl-5-(phosphooxymethyl)pyrimidine <=> ADP + 4-Amino-5-hydroxymethyl-2-methylpyrimidine diphosphate (R04509, EC 2.7.4.7). Catalysed by hydroxymethylpyrimidine/phosphomethylpyrimidine kinase: CSK29544_02456.
8) 4-Amino-5-hydroxymethyl-2-methylpyrimidine diphosphate + 2-(2-Carboxy-4-methylthiazol-5-yl)ethyl phosphate <=> Thiamin monophosphate. 4-Amino-5-hydroxymethyl-2-methylpyrimidine diphosphate + 2-(2-Carboxy-4-methylthiazol-5-yl)ethyl phosphate <=> Thiamin monophosphate + Diphosphate + CO2 (R10712, EC 2.5.1.3). Catalysed by thiamine-phosphate pyrophosphorylase: CSK29544_00650.
9) Thiamin monophosphate <=> Thiamin diphosphate. ATP + Thiamin monophosphate <=> ADP + Thiamin diphosphate (R00617, EC 2.7.4.16). Catalysed by thiamine-monophosphate kinase: CSK29544_04161.

Deoxyribonucleotide biosynthesis, ADP/GDP/CDP/UDP => dATP/dGTP/dCTP/dUTP (module M00053, complete in this genome):
1) ADP <=> dADP. dADP + Thioredoxin disulfide + H2O <=> Thioredoxin + ADP (R02017, EC 1.17.4.1). Catalysed by ribonucleoside-diphosphate reductase alpha chain: CSK29544_01831, CSK29544_02349; ribonucleoside-diphosphate reductase beta chain: CSK29544_01830, CSK29544_02348.
2) dADP <=> dATP. ATP + dADP <=> ADP + dATP (R01137, EC 2.7.4.6). Catalysed by nucleoside-diphosphate kinase: CSK29544_01949.
3) New starting compound: GDP <=> dGDP. dGDP + Thioredoxin disulfide + H2O <=> GDP + Thioredoxin (R02019, EC 1.17.4.1). Catalysed by ribonucleoside-diphosphate reductase alpha chain: CSK29544_01831, CSK29544_02349; ribonucleoside-diphosphate reductase beta chain: CSK29544_01830, CSK29544_02348.
4) dGDP <=> dGTP. ATP + dGDP <=> ADP + dGTP (R01857, EC 2.7.4.6). Catalysed by nucleoside-diphosphate kinase: CSK29544_01949.
5) New starting compound: CDP <=> dCDP. dCDP + Thioredoxin disulfide + H2O <=> Thioredoxin + CDP (R02024, EC 1.17.4.1). Catalysed by ribonucleoside-diphosphate reductase alpha chain: CSK29544_01831, CSK29544_02349; ribonucleoside-diphosphate reductase beta chain: CSK29544_01830, CSK29544_02348.
6) dCDP <=> dCTP. ATP + dCDP <=> ADP + dCTP (R02326, EC 2.7.4.6). Catalysed by nucleoside-diphosphate kinase: CSK29544_01949.
7) New starting compound: UDP <=> dUDP. dUDP + Thioredoxin disulfide + H2O <=> Thioredoxin + UDP (R02018, EC 1.17.4.1). Catalysed by ribonucleoside-diphosphate reductase alpha chain: CSK29544_01831, CSK29544_02349; ribonucleoside-diphosphate reductase beta chain: CSK29544_01830, CSK29544_02348.
8) dUDP <=> dUTP. ATP + dUDP <=> ADP + dUTP (R02331, EC 2.7.4.6). Catalysed by nucleoside-diphosphate kinase: CSK29544_01949.

Gluconeogenesis, oxaloacetate => fructose-6P (module M00003, complete in this genome):
1) Oxaloacetate <=> Phosphoenolpyruvate. ATP + Oxaloacetate <=> ADP + Phosphoenolpyruvate + CO2 (R00341, EC 4.1.1.49). Catalysed by phosphoenolpyruvate carboxykinase (ATP): CSK29544_01225.
2) Phosphoenolpyruvate <=> 2-Phospho-D-glycerate. Reaction R00658 (CSK29544_01772), as in step 9 of module M00001.
3) 2-Phospho-D-glycerate <=> 3-Phospho-D-glycerate. Reaction R01518 (CSK29544_03892, CSK29544_01040, CSK29544_00276), as in step 8 of module M00001.
4) 3-Phospho-D-glycerate <=> 3-Phospho-D-glyceroyl phosphate. Reaction R01512 (CSK29544_01672), as in step 7 of module M00001.
5) 3-Phospho-D-glyceroyl phosphate <=> D-Glyceraldehyde 3-phosphate. Reaction R01061 (CSK29544_03455, CSK29544_04278), as in step 6 of module M00001.
6) D-Glyceraldehyde 3-phosphate <=> Glycerone phosphate. Reaction R01015 (CSK29544_00779), as in step 5 of module M00001.
7) Glycerone phosphate + D-Glyceraldehyde 3-phosphate <=> D-Fructose 1,6-bisphosphate. Reaction R01068 (CSK29544_01673, CSK29544_02457), as in step 4 of module M00001.
8) D-Fructose 1,6-bisphosphate <=> D-Fructose 6-phosphate. D-Fructose 1,6-bisphosphate + H2O <=> D-Fructose 6-phosphate + Orthophosphate (R00762, EC 3.1.3.11). Catalysed by fructose-1,6-bisphosphatase II: CSK29544_00783; fructose-1,6-bisphosphatase I: CSK29544_01514.

Siroheme biosynthesis, glutamyl-tRNA => siroheme (module M00846, complete in this genome):
1) L-Glutamyl-tRNA(Glu) <=> (S)-4-Amino-5-oxopentanoate. Reaction R04109 (CSK29544_02798), as in step 2 of module M00121.
2) (S)-4-Amino-5-oxopentanoate <=> 5-Aminolevulinate. Reaction R02272 (CSK29544_00111), as in step 3 of module M00121.
3) 5-Aminolevulinate <=> Porphobilinogen. Reaction R00036 (CSK29544_04212), as in step 4 of module M00121.
4) Porphobilinogen <=> Hydroxymethylbilane. Reaction R00084 (CSK29544_00715), as in step 5 of module M00121.
5) Hydroxymethylbilane <=> Uroporphyrinogen III. Reaction R03165 (CSK29544_00716), as in step 6 of module M00121.
6) Uroporphyrinogen III <=> Precorrin 2. 2 S-Adenosyl-L-methionine + Uroporphyrinogen III <=> 2 S-Adenosyl-L-homocysteine + Precorrin 2 (R03194, EC 2.1.1.107). Catalysed by uroporphyrin-III C-methyltransferase / precorrin-2 dehydrogenase / sirohydrochlorin ferrochelatase: CSK29544_01251, CSK29544_01784; uroporphyrin-III C-methyltransferase: CSK29544_00717.
7) Precorrin 2 <=> Sirohydrochlorin. Precorrin 2 + NAD+ <=> Sirohydrochlorin + NADH + H+ (R03947, EC 1.3.1.76). Catalysed by uroporphyrin-III C-methyltransferase / precorrin-2 dehydrogenase / sirohydrochlorin ferrochelatase: CSK29544_01251, CSK29544_01784.
8) Sirohydrochlorin <=> Siroheme. Siroheme + 2 H+ <=> Fe2+ + Sirohydrochlorin (R02864, EC 4.99.1.4). Catalysed by uroporphyrin-III C-methyltransferase / precorrin-2 dehydrogenase / sirohydrochlorin ferrochelatase: CSK29544_01251, CSK29544_01784.

Ubiquinone biosynthesis, O2-independent, prokaryotes, chorismate (+ polyprenyl-PP) => ubiquinol (module M00989, complete in this genome):
1) Chorismate <=> 4-Hydroxybenzoate. Reaction R01302 (CSK29544_01366), as in step 1 of module M00117.
2) 4-Hydroxybenzoate + all-trans-Polyprenyl diphosphate <=> 4-Hydroxy-3-polyprenylbenzoate. Reaction R05000 (CSK29544_01367), as in step 2 of module M00117.
3) 4-Hydroxy-3-polyprenylbenzoate <=> 2-Polyprenylphenol. Reaction R04985 (CSK29544_00679, CSK29544_01801, CSK29544_02214), as in step 3 of module M00117.
4) 2-Polyprenylphenol <=> 2-Polyprenyl-6-hydroxyphenol. 2-Polyprenylphenol + Prephenate + Acceptor <=> 2-Polyprenyl-6-hydroxyphenol + Phenylpyruvate + CO2 + Reduced acceptor (R13439, EC 1.97.1.15). Catalysed by 2-(all-trans-polyprenyl)phenol 6-hydroxylase (prephenate) UbiU: CSK29544_00529; 2-(all-trans-polyprenyl)phenol 6-hydroxylase (prephenate) UbiV: CSK29544_00530.
5) 2-Polyprenyl-6-hydroxyphenol <=> 2-Polyprenyl-6-methoxyphenol. Reaction R08769 (CSK29544_02350), as in step 5 of module M00117.
6) 2-Polyprenyl-6-methoxyphenol <=> 2-Methoxy-6-all-trans-polyprenyl-1,4-benzoquinol. 2-Polyprenyl-6-methoxyphenol + Prephenate + Acceptor <=> 2-Methoxy-6-all-trans-polyprenyl-1,4-benzoquinol + Phenylpyruvate + CO2 + Reduced acceptor (R13440, EC 1.97.1.15). Catalysed by 2-(all-trans-polyprenyl)phenol 6-hydroxylase (prephenate) UbiU: CSK29544_00529; 2-(all-trans-polyprenyl)phenol 6-hydroxylase (prephenate) UbiV: CSK29544_00530.
7) 2-Methoxy-6-all-trans-polyprenyl-1,4-benzoquinol <=> 5-Methoxy-2-methyl-3-(all-trans-polyprenyl)benzene-1,4-diol. Reaction R09737 (CSK29544_00688), as in step 7 of module M00117.
8) 5-Methoxy-2-methyl-3-(all-trans-polyprenyl)benzene-1,4-diol <=> 3-Demethylubiquinol. 5-Methoxy-2-methyl-3-(all-trans-polyprenyl)benzene-1,4-diol + Prephenate + Acceptor <=> 3-Demethylubiquinol + Phenylpyruvate + CO2 + Reduced acceptor (R13441, EC 1.97.1.15). Catalysed by 2-(all-trans-polyprenyl)phenol 6-hydroxylase (prephenate) UbiU: CSK29544_00529; 2-(all-trans-polyprenyl)phenol 6-hydroxylase (prephenate) UbiV: CSK29544_00530.
9) 3-Demethylubiquinol <=> Ubiquinol. Reaction R12657 (CSK29544_02350), as in step 9 of module M00117.

PreQ1 biosynthesis, GTP => 7-Aminomethyl-7-deazaguanine (module M00988, complete in this genome):
1) GTP <=> Formamidopyrimidine nucleoside triphosphate. Reaction R00428 (CSK29544_02408), as in step 1 of module M00126.
2) Formamidopyrimidine nucleoside triphosphate <=> 2,5-Diaminopyrimidine nucleoside triphosphate. Reaction R05046 (CSK29544_02408), as in step 2 of module M00126.
3) 2,5-Diaminopyrimidine nucleoside triphosphate <=> 2,5-Diamino-6-(5'-triphosphoryl-3',4'-trihydroxy-2'-oxopentyl)-amino-4-oxopyrimidine. Reaction R05048 (CSK29544_02408), as in step 3 of module M00126.
4) 2,5-Diamino-6-(5'-triphosphoryl-3',4'-trihydroxy-2'-oxopentyl)-amino-4-oxopyrimidine <=> 7,8-Dihydroneopterin 3'-triphosphate. Reaction R04639 (CSK29544_02408), as in step 4 of module M00126.
5) 7,8-Dihydroneopterin 3'-triphosphate <=> 6-Carboxy-5,6,7,8-tetrahydropterin. 7,8-Dihydroneopterin 3'-triphosphate + H2O <=> 6-Carboxy-5,6,7,8-tetrahydropterin + Acetaldehyde + Triphosphate (R09959, EC 4.1.2.50). Catalysed by 6-pyruvoyltetrahydropterin/6-carboxytetrahydropterin synthase: CSK29544_01779.
6) 6-Carboxy-5,6,7,8-tetrahydropterin <=> 7-Carboxy-7-carbaguanine. 6-Carboxy-5,6,7,8-tetrahydropterin <=> 7-Carboxy-7-carbaguanine + Ammonia (R10002, EC 4.3.99.3). Catalysed by 7-carboxy-7-deazaguanine synthase: CSK29544_01778.
7) 7-Carboxy-7-carbaguanine <=> 7-Cyano-7-carbaguanine. 2 ATP + Ammonia + 7-Carboxy-7-carbaguanine <=> 2 AMP + 2 Diphosphate + 7-Cyano-7-carbaguanine (R09978, EC 6.3.4.20). Catalysed by 7-cyano-7-deazaguanine synthase: CSK29544_04130.
8) 7-Cyano-7-carbaguanine <=> 7-Aminomethyl-7-carbaguanine. 7-Aminomethyl-7-carbaguanine + 2 NADP+ <=> 7-Cyano-7-carbaguanine + 2 NADPH + 2 H+ (R07605, EC 1.7.1.13). Catalysed by 7-cyano-7-deazaguanine reductase: CSK29544_01762.

Shikimate pathway, phosphoenolpyruvate + erythrose-4P => chorismate (module M00022, complete in this genome):
1) Phosphoenolpyruvate + D-Erythrose 4-phosphate <=> 2-Dehydro-3-deoxy-D-arabino-heptonate 7-phosphate. Phosphoenolpyruvate + D-Erythrose 4-phosphate + H2O <=> 2-Dehydro-3-deoxy-D-arabino-heptonate 7-phosphate + Orthophosphate (R01826, EC 2.5.1.54). Catalysed by 3-deoxy-7-phosphoheptulonate synthase: CSK29544_01870, CSK29544_03395, CSK29544_03893.
2) 2-Dehydro-3-deoxy-D-arabino-heptonate 7-phosphate <=> 3-Dehydroquinate. 2-Dehydro-3-deoxy-D-arabino-heptonate 7-phosphate <=> 3-Dehydroquinate + Orthophosphate (R03083, EC 4.2.3.4). Catalysed by 3-dehydroquinate synthase: CSK29544_01239.
3) 3-Dehydroquinate <=> 3-Dehydroshikimate. 3-Dehydroquinate <=> 3-Dehydroshikimate + H2O (R03084, EC 4.2.1.10). Catalysed by 3-dehydroquinate dehydratase II: CSK29544_00620.
4) 3-Dehydroshikimate <=> Shikimate. Shikimate + NADP+ <=> 3-Dehydroshikimate + NADPH + H+ (R02413, EC 1.1.1.25). Catalysed by shikimate dehydrogenase: CSK29544_01329.
5) Shikimate <=> Shikimate 3-phosphate. ATP + Shikimate <=> ADP + Shikimate 3-phosphate (R02412, EC 2.7.1.71). Catalysed by shikimate kinase: CSK29544_01238, CSK29544_04188.
6) Shikimate 3-phosphate <=> 5-O-(1-Carboxyvinyl)-3-phosphoshikimate. Phosphoenolpyruvate + Shikimate 3-phosphate <=> Orthophosphate + 5-O-(1-Carboxyvinyl)-3-phosphoshikimate (R03460, EC 2.5.1.19). Catalysed by 3-phosphoshikimate 1-carboxyvinyltransferase: CSK29544_03743.
7) 5-O-(1-Carboxyvinyl)-3-phosphoshikimate <=> Chorismate. 5-O-(1-Carboxyvinyl)-3-phosphoshikimate <=> Chorismate + Orthophosphate (R01714, EC 4.2.3.5). Catalysed by chorismate synthase: CSK29544_02195.

Pyridoxal phosphate biosynthesis, erythrose-4P => pyridoxal-P (module M00124, complete in this genome):
1) D-Erythrose 4-phosphate <=> 4-Phospho-D-erythronate. D-Erythrose 4-phosphate + NAD+ + H2O <=> 4-Phospho-D-erythronate + NADH + H+ (R01825, EC 1.2.1.72). Catalysed by D-erythrose 4-phosphate dehydrogenase: CSK29544_01671.
2) 4-Phospho-D-erythronate <=> 2-Oxo-3-hydroxy-4-phosphobutanoate. 4-Phospho-D-erythronate + NAD+ <=> 2-Oxo-3-hydroxy-4-phosphobutanoate + NADH + H+ (R04210, EC 1.1.1.290). Catalysed by erythronate-4-phosphate dehydrogenase: CSK29544_02205.
3) 2-Oxo-3-hydroxy-4-phosphobutanoate <=> O-Phospho-4-hydroxy-L-threonine. O-Phospho-4-hydroxy-L-threonine + 2-Oxoglutarate <=> 2-Oxo-3-hydroxy-4-phosphobutanoate + L-Glutamate (R05085, EC 2.6.1.52). Catalysed by phosphoserine aminotransferase: CSK29544_03744.
4) O-Phospho-4-hydroxy-L-threonine <=> 2-Amino-3-oxo-4-phosphonooxybutyrate. O-Phospho-4-hydroxy-L-threonine + NAD+ <=> 2-Amino-3-oxo-4-phosphonooxybutyrate + NADH + H+ (R05681, EC 1.1.1.262). Catalysed by 4-hydroxythreonine-4-phosphate dehydrogenase: CSK29544_00218.
5) 2-Amino-3-oxo-4-phosphonooxybutyrate <=> 3-Amino-2-oxopropyl phosphate. 2-Amino-3-oxo-4-phosphonooxybutyrate <=> 3-Amino-2-oxopropyl phosphate + CO2 (R07406, EC 1.1.1.262). Catalysed by 4-hydroxythreonine-4-phosphate dehydrogenase: CSK29544_00218.
6) 3-Amino-2-oxopropyl phosphate <=> Pyridoxine phosphate. 3-Amino-2-oxopropyl phosphate + 1-Deoxy-D-xylulose 5-phosphate <=> Pyridoxine phosphate + Orthophosphate + 2 H2O (R05838, EC 2.6.99.2). Catalysed by pyridoxine 5-phosphate synthase: CSK29544_01905.
7) Pyridoxine phosphate <=> Pyridoxal phosphate. Pyridoxine phosphate + Oxygen <=> Hydrogen peroxide + Pyridoxal phosphate (R00278, EC 1.4.3.5). Catalysed by pyridoxamine 5'-phosphate oxidase: CSK29544_03282.

UDP-MurNAc biosynthesis, Fru-6P => UDP-MurNAc (module M00995, complete in this genome):
1) D-Fructose 6-phosphate <=> D-Glucosamine 6-phosphate. L-Glutamine + D-Fructose 6-phosphate <=> L-Glutamate + D-Glucosamine 6-phosphate (R00768, EC 2.6.1.16). Catalysed by glutamine---fructose-6-phosphate transaminase (isomerizing): CSK29544_00936.
2) D-Glucosamine 6-phosphate <=> alpha-D-Glucosamine 1-phosphate. alpha-D-Glucosamine 1-phosphate <=> D-Glucosamine 6-phosphate (R02060, EC 5.4.2.10). Catalysed by phosphoglucosamine mutase: CSK29544_00543.
3) alpha-D-Glucosamine 1-phosphate <=> N-Acetyl-alpha-D-glucosamine 1-phosphate. Acetyl-CoA + alpha-D-Glucosamine 1-phosphate <=> CoA + N-Acetyl-alpha-D-glucosamine 1-phosphate (R05332, EC 2.3.1.157). Catalysed by bifunctional UDP-N-acetylglucosamine pyrophosphorylase / glucosamine-1-phosphate N-acetyltransferase: CSK29544_00937.
4) N-Acetyl-alpha-D-glucosamine 1-phosphate <=> UDP-N-acetyl-alpha-D-glucosamine. UTP + N-Acetyl-alpha-D-glucosamine 1-phosphate <=> Diphosphate + UDP-N-acetyl-alpha-D-glucosamine (R00416, EC 2.7.7.23). Catalysed by bifunctional UDP-N-acetylglucosamine pyrophosphorylase / glucosamine-1-phosphate N-acetyltransferase: CSK29544_00937.
5) UDP-N-acetyl-alpha-D-glucosamine <=> UDP-N-acetyl-3-(1-carboxyvinyl)-D-glucosamine. Phosphoenolpyruvate + UDP-N-acetyl-alpha-D-glucosamine <=> UDP-N-acetyl-3-(1-carboxyvinyl)-D-glucosamine + Orthophosphate (R00660, EC 2.5.1.7). Catalysed by UDP-N-acetylglucosamine 1-carboxyvinyltransferase: CSK29544_00558.
6) UDP-N-acetyl-3-(1-carboxyvinyl)-D-glucosamine <=> UDP-N-acetylmuramate. UDP-N-acetylmuramate + NAD+ <=> UDP-N-acetyl-3-(1-carboxyvinyl)-D-glucosamine + NADH + H+ (R03191, EC 1.3.1.98). Catalysed by UDP-N-acetylmuramate dehydrogenase: CSK29544_00670. Alternatively: UDP-N-acetylmuramate + NADP+ <=> UDP-N-acetyl-3-(1-carboxyvinyl)-D-glucosamine + NADPH + H+ (R03192, EC 1.3.1.98). Catalysed by UDP-N-acetylmuramate dehydrogenase: CSK29544_00670.

Tryptophan biosynthesis, chorismate => tryptophan (module M00023, complete in this genome):
1) Chorismate <=> Anthranilate. Chorismate + Ammonia <=> Anthranilate + Pyruvate + H2O (R00985, EC 4.1.3.27). Catalysed by anthranilate synthase component I: CSK29544_02861; anthranilate synthase/phosphoribosyltransferase: CSK29544_02860. Alternatively: Chorismate + L-Glutamine <=> Anthranilate + Pyruvate + L-Glutamate (R00986, EC 4.1.3.27). Catalysed by anthranilate synthase component I: CSK29544_02861; anthranilate synthase/phosphoribosyltransferase: CSK29544_02860.
2) Anthranilate <=> N-(5-Phospho-D-ribosyl)anthranilate. N-(5-Phospho-D-ribosyl)anthranilate + Diphosphate <=> Anthranilate + 5-Phospho-alpha-D-ribose 1-diphosphate (R01073, EC 2.4.2.18). Catalysed by anthranilate synthase/phosphoribosyltransferase: CSK29544_02860.
3) N-(5-Phospho-D-ribosyl)anthranilate <=> 1-(2-Carboxyphenylamino)-1-deoxy-D-ribulose 5-phosphate (R03509, EC 5.3.1.24). Catalysed by indole-3-glycerol phosphate synthase / phosphoribosylanthranilate isomerase: CSK29544_02859.
4) 1-(2-Carboxyphenylamino)-1-deoxy-D-ribulose 5-phosphate <=> Indoleglycerol phosphate. 1-(2-Carboxyphenylamino)-1-deoxy-D-ribulose 5-phosphate <=> Indoleglycerol phosphate + CO2 + H2O (R03508, EC 4.1.1.48). Catalysed by indole-3-glycerol phosphate synthase / phosphoribosylanthranilate isomerase: CSK29544_02859.
5) Indoleglycerol phosphate <=> L-Tryptophan. L-Serine + Indoleglycerol phosphate <=> L-Tryptophan + D-Glyceraldehyde 3-phosphate + H2O (R02722, EC 4.2.1.20). Catalysed by tryptophan synthase alpha chain: CSK29544_02857; tryptophan synthase beta chain: CSK29544_02858.

De novo pyrimidine biosynthesis, glutamine (+ PRPP) => UMP (module M00051, complete in this genome):
1) L-Glutamine <=> Carbamoyl phosphate. 2 ATP + L-Glutamine + HCO3- + H2O <=> 2 ADP + Orthophosphate + L-Glutamate + Carbamoyl phosphate (R00575, EC 6.3.5.5). Catalysed by carbamoyl-phosphate synthase large subunit: CSK29544_00228; carbamoyl-phosphate synthase small subunit: CSK29544_00229.
2) Carbamoyl phosphate <=> N-Carbamoyl-L-aspartate. Carbamoyl phosphate + L-Aspartate <=> Orthophosphate + N-Carbamoyl-L-aspartate (R01397, EC 2.1.3.2). Catalysed by aspartate carbamoyltransferase catalytic subunit: CSK29544_00410; aspartate carbamoyltransferase regulatory subunit: CSK29544_00411.
3) N-Carbamoyl-L-aspartate <=> (S)-Dihydroorotate. (S)-Dihydroorotate + H2O <=> N-Carbamoyl-L-aspartate (R01993, EC 3.5.2.3). Catalysed by dihydroorotase: CSK29544_01525, CSK29544_03634.
4) (S)-Dihydroorotate <=> Orotate. (S)-Dihydroorotate + Quinone <=> Orotate + Hydroquinone (R01868, EC 1.3.5.2). Catalysed by dihydroorotate dehydrogenase: CSK29544_03711.
5) Orotate + 5-Phospho-alpha-D-ribose 1-diphosphate <=> Orotidine 5'-phosphate. Orotidine 5'-phosphate + Diphosphate <=> Orotate + 5-Phospho-alpha-D-ribose 1-diphosphate (R01870, EC 2.4.2.10). Catalysed by orotate phosphoribosyltransferase: CSK29544_01014.
6) Orotidine 5'-phosphate <=> UMP. Orotidine 5'-phosphate <=> UMP + CO2 (R00965, EC 4.1.1.23). Catalysed by orotidine-5'-phosphate decarboxylase: CSK29544_02878.

Glyoxylate cycle (module M00012, complete in this genome):
1) Acetyl-CoA + Oxaloacetate <=> Citrate. Reaction R00351 (CSK29544_03922), as in step 1 of module M00009.
2) Citrate <=> cis-Aconitate. Reaction R01325 (CSK29544_02873, CSK29544_00139), as in step 2 of module M00009.
3) cis-Aconitate <=> Isocitrate. Reaction R01900 (CSK29544_02873, CSK29544_00139), as in step 2 of module M00009.
4) Isocitrate <=> Glyoxylate. Isocitrate <=> Succinate + Glyoxylate (R00479, EC 4.1.3.1). Catalysed by isocitrate/methylisocitrate lyase: CSK29544_01335.
5) Acetyl-CoA + Glyoxylate <=> (S)-Malate. (S)-Malate + CoA <=> Acetyl-CoA + H2O + Glyoxylate (R00472, EC 2.3.3.9). Catalysed by malate synthase: CSK29544_01334.
6) (S)-Malate <=> Oxaloacetate. Reaction R00342 (CSK29544_00599), as in step 10 of module M00009.

Lycopene biosynthesis, geranylgeranyl-PP => lycopene (module M00097, complete in this genome):
1) Geranylgeranyl diphosphate <=> Prephytoene diphosphate. 2 Geranylgeranyl diphosphate <=> Diphosphate + Prephytoene diphosphate (R02065, EC 2.5.1.32). Catalysed by 15-cis-phytoene synthase: CSK29544_01597.
2) Prephytoene diphosphate <=> 15-cis-Phytoene. Prephytoene diphosphate <=> Diphosphate + 15-cis-Phytoene (R04218, EC 2.5.1.32). Catalysed by 15-cis-phytoene synthase: CSK29544_01597.
3) 15-cis-Phytoene <=> 15,9'-dicis-Phytofluene. Reaction R09653. No gene is listed for this step.
4) 15,9'-dicis-Phytofluene <=> 9,15,9'-tricis-zeta-Carotene. Reaction R09654. No gene is listed for this step.
5) 9,15,9'-tricis-zeta-Carotene <=> 9,9'-dicis-zeta-Carotene. Reaction R09655. No gene is listed for this step.
6) 9,9'-dicis-zeta-Carotene <=> 7,9,9'-tricis-Neurosporene. Reaction R09656. No gene is listed for this step.
7) 7,9,9'-tricis-Neurosporene <=> 7,9,7',9'-tetracis-Lycopene. Reaction R09658. No gene is listed for this step.
8) 7,9,7',9'-tetracis-Lycopene <=> Lycopene. Reaction R07512. No gene is listed for this step.
9) From the product of step 2: 15-cis-Phytoene <=> all-trans-Phytofluene. 15-cis-Phytoene + Acceptor <=> all-trans-Phytofluene + Reduced acceptor (R09692, EC 1.3.99.28, 1.3.99.29, 1.3.99.31). Catalysed by phytoene desaturase: CSK29544_01598.
10) all-trans-Phytofluene <=> all-trans-zeta-Carotene. all-trans-Phytofluene + Acceptor <=> all-trans-zeta-Carotene + Reduced acceptor (R04787, EC 1.3.99.28, 1.3.99.29, 1.3.99.31). Catalysed by phytoene desaturase: CSK29544_01598.
11) all-trans-zeta-Carotene <=> all-trans-Neurosporene. all-trans-zeta-Carotene + Reduced acceptor + Oxygen <=> all-trans-Neurosporene + 2 H2O + Acceptor (R04798, EC 1.3.99.26, 1.3.99.28, 1.3.99.31). Catalysed by phytoene desaturase: CSK29544_01598.
12) all-trans-Neurosporene <=> Lycopene. all-trans-Neurosporene + Reduced acceptor + Oxygen <=> Lycopene + Acceptor + 2 H2O (R04800, EC 1.3.99.26, 1.3.99.31). Catalysed by phytoene desaturase: CSK29544_01598.

Trehalose biosynthesis, D-glucose-1P => trehalose (module M00565, complete in this genome):
1) D-Glucose 1-phosphate <=> ADP-glucose. ATP + D-Glucose 1-phosphate <=> Diphosphate + ADP-glucose (R00948, EC 2.7.7.27). Catalysed by glucose-1-phosphate adenylyltransferase: CSK29544_01200.
2) ADP-glucose <=> Amylose. ADP-glucose + Amylose <=> ADP + Amylose (R02421, EC 2.4.1.21). Catalysed by starch synthase: CSK29544_01201.
